Model Exported from COBRA Toolbox (emilpaulitz/PCM): Glutathione metabolism
Organism: an organism or community that the file does not name
10 reactions and 7 genes.

1. glutathione:NADP+ oxidoreductase, EC 1.8.1.7
   NADPH + H+, proton + Glutathione disulfide + 0.28052 prot_G00902 → NADP+ + 2 Glutathione  (chloroplast)
   Genes: ATShahdara_3G50370

2. glutathione:hydrogen-peroxide oxidoreductase, EC 1.11.1.9
   Hydrogen peroxide + 2 Glutathione + 0.0106857 prot_Q9SZ54 → 2 H2O, water + Glutathione disulfide  (chloroplast)
   Genes: At4g31870
   Note: Imported from aragem model, gpr from Uniprot

3. glutathione gamma-glutamylaminopeptidase, EC 3.4.19.13
   H2O, water + Glutathione + 0.447731 prot_standard → Glutamate + Cys-Gly  (chloroplast)
   Note: Evidence and GPR from Uniprot or BRENDA

4. L-glutamate:L-cysteine gamma-ligase (ADP-forming), EC 6.3.2.2
   Adenosine 5-triphosphate + Glutamate + Cysteine + 2.04922 prot_G01207 → Adenosine 5-diphosphate + Orthophosphate + gamma-L-Glutamyl-L-cysteine  (chloroplast)
   Genes: ATShahdara_4G30060

5. gamma-L-glutamyl-L-cysteine:glycine ligase (ADP-forming), EC 6.3.2.3
   Adenosine 5-triphosphate + Glycine + gamma-L-Glutamyl-L-cysteine + 1.06773 prot_P46416 → Adenosine 5-diphosphate + Orthophosphate + Glutathione + 2 H+, proton  (chloroplast)
   Genes: At5g27380
   Note: Imported from aragem model, gpr from Uniprot

6. glutathione:dehydroascorbate oxidoreductase, EC 1.8.5.1
   2 Glutathione + Dehydroascorbate + 7.93404e-05 prot_Q8LE52 → Ascorbate + Glutathione disulfide  (chloroplast)
   Genes: At5g16710
   Note: Imported from aragem model, gpr from Uniprot

7. L-cysteinylglycine dipeptidase, EC 3.4.11.1, 3.4.11.2, 3.4.11.23, 3.4.13.-
   H2O, water + Cys-Gly + 0.143914 prot_Q8RX72 → Glycine + Cysteine  (chloroplast)
   Genes: At4g30910
   Note: Imported from aragem model, gpr from Uniprot

8. L-cysteinylglycine dipeptidase, EC 3.4.11.1, 3.4.11.2, 3.4.11.23, 3.4.13.-
   H2O, water + Cys-Gly + 0.143954 prot_Q944P7 → Glycine + Cysteine  (chloroplast)
   Genes: At4g30920
   Note: Imported from aragem model, gpr from Uniprot

9. Isocitrate:NADP+ oxidoreductase (decarboxylating), EC 1.1.1.42
   NADP+ + Isocitrate + 0.447731 prot_standard → NADPH + alpha-Ketoglutarate, 2-Oxoglutarate + CO2, carbon dioxide  (chloroplast)

10. Isocitrate:NADP+ oxidoreductase (decarboxylating) (reversible), EC 1.1.1.42
   NADPH + alpha-Ketoglutarate, 2-Oxoglutarate + CO2, carbon dioxide + 0.447731 prot_standard → NADP+ + Isocitrate  (chloroplast)